Fatty acid biosynthesis in Latilactobacillus sakei
Subsystem of Lactobacillus sakei strain RI-412 (Tjmoutinho/Lactobacillus), a genome-scale metabolic model of Latilactobacillus sakei. It holds 19 reactions and 5 genes.
The model file names no subsystems; reactions are grouped by the subsystem or pathway that their identifiers have in BiGG, VMH, KEGG or MetaCyc, so a group may be only a fragment of its pathway.

1. Dodecanoyl-[acyl-carrier protein]:malonyl-CoA C-acyltransferase(decarboxylating, oxoacyl- and enoyl-reducing), EC 1.3.1.9, 2.3.1.86
   NADH + 2 H+ + (2E)-Dodecenoyl-[acp] -> NAD + Dodecanoyl-ACP  (cytosol)
   Genes: 1599__SBML_DOT*SBML_DOT__peg_._1683

2. dodecanoyl-[acyl-carrier-protein]:malonyl-[acyl-carrier-protein] C-acyltransferase (decarboxylating), EC 2.3.1.179, 2.3.1.180, 2.3.1.41
   Dodecanoyl-ACP + Malonyl-acyl-carrierprotein- -> CO2 + 3-oxotetradecanoyl-acp + ACP  (cytosol)
   Genes: 1599__SBML_DOT*SBML_DOT__peg_._1689 and 1599__SBML_DOT*SBML_DOT__peg_._1693

3. [Acyl-carrier-protein] acetyltransferase
   CoA + H+ + hexadecanoyl-acp <-> Palmitoyl-CoA + ACP  (cytosol)
   Genes: 1599__SBML_DOT*SBML_DOT__peg_._1691

4. Malonyl-CoA:[acyl-carrier-protein] S-malonyltransferase, EC 2.3.1.39, 2.3.1.85, 2.3.1.86
   H+ + Malonyl-CoA + ACP <-> CoA + Malonyl-acyl-carrierprotein-  (cytosol)
   Genes: 1599__SBML_DOT*SBML_DOT__peg_._1691

5. butyryl-[acyl-carrier protein]:malonyl-[acyl-carrier-protein] C-acyltransferase (decarboxylating), EC 2.3.1.179, 2.3.1.180, 2.3.1.41
   Butyryl-ACP + Malonyl-acyl-carrierprotein- -> CO2 + 3-Oxohexanoyl-[acp] + ACP  (cytosol)
   Genes: 1599__SBML_DOT*SBML_DOT__peg_._1689 and 1599__SBML_DOT*SBML_DOT__peg_._1693

6. acetyl-CoA:[acyl-carrier-protein] S-acetyltransferase, EC 2.3.1.179, 2.3.1.180, 2.3.1.38
   Acetyl-CoA + ACP <-> CoA + Acetyl-ACP  (cytosol)
   Genes: 1599__SBML_DOT*SBML_DOT__peg_._1689 and 1599__SBML_DOT*SBML_DOT__peg_._1693

7. Acyl-[acyl-carrier-protein]:malonyl-[acyl-carrier-protein] C-acyltransferase (decarboxylating), EC 2.3.1.179, 2.3.1.180, 2.3.1.41
   Malonyl-acyl-carrierprotein- + Acetyl-ACP -> CO2 + Acetoacetyl-ACP + ACP  (cytosol)
   Genes: 1599__SBML_DOT*SBML_DOT__peg_._1689 and 1599__SBML_DOT*SBML_DOT__peg_._1693

8. hexanoyl-[acyl-carrier protein]:malonyl-[acyl-carrier-protein] C-acyltransferase (decarboxylating), EC 2.3.1.179, 2.3.1.180, 2.3.1.41
   H+ + Hexanoyl-ACP + Malonyl-acyl-carrierprotein- -> CO2 + 3-oxooctanoyl-acp + ACP  (cytosol)
   Genes: 1599__SBML_DOT*SBML_DOT__peg_._1689 and 1599__SBML_DOT*SBML_DOT__peg_._1693

9. Decanoyl-[acyl-carrier protein]:malonyl-[acyl-carrier-protein] C-acyltransferase (decarboxylating), EC 2.3.1.179, 2.3.1.180, 2.3.1.41
   Decanoyl-ACP + Malonyl-acyl-carrierprotein- -> CO2 + 3-oxododecanoyl-acp + ACP  (cytosol)
   Genes: 1599__SBML_DOT*SBML_DOT__peg_._1689 and 1599__SBML_DOT*SBML_DOT__peg_._1693

10. Tetradecanoyl-[acyl-carrier protein]:malonyl-[acyl-carrier-protein] C-acyltransferase (decarboxylating), EC 2.3.1.179, 2.3.1.180, 2.3.1.41
   Myristoyl-ACP + Malonyl-acyl-carrierprotein- -> CO2 + 3-oxohexadecanoyl-acp + ACP  (cytosol)
   Genes: 1599__SBML_DOT*SBML_DOT__peg_._1689 and 1599__SBML_DOT*SBML_DOT__peg_._1693

11. Octanoyl-[acyl-carrier protein]:malonyl-[acyl-carrier-protein] C-acyltransferase (decarboxylating), EC 2.3.1.179, 2.3.1.180, 2.3.1.41
   Octanoyl-ACP + Malonyl-acyl-carrierprotein- -> CO2 + 3-oxodecanoyl-acp + ACP  (cytosol)
   Genes: 1599__SBML_DOT*SBML_DOT__peg_._1689 and 1599__SBML_DOT*SBML_DOT__peg_._1693

12. Decanoyl-[acyl-carrier protein]:malonyl-CoA C-acyltransferase(decarboxylating, oxoacyl- and enoyl-reducing), EC 1.3.1.9, 2.3.1.86
   NADH + 2 H+ + (2E)-Decenoyl-[acp] -> NAD + Decanoyl-ACP  (cytosol)
   Genes: 1599__SBML_DOT*SBML_DOT__peg_._1683

13. Butyryl-[acyl-carrier protein]:malonyl-CoA C-acyltransferase(decarboxylating, oxoacyl- and enoyl-reducing), EC 1.3.1.9, 2.3.1.86
   NADH + 2 H+ + But-2-enoyl-[acyl-carrier protein] -> NAD + Butyryl-ACP  (cytosol)
   Genes: 1599__SBML_DOT*SBML_DOT__peg_._1683

14. rxn07579, EC 1.3.1.-, 1.3.1.9
   NADH + H+ + (2E)-Octadecenoyl-[acp] <-> NAD + Stearoyl-[acyl-carrier protein]  (cytosol)
   Genes: 1599__SBML_DOT*SBML_DOT__peg_._1683

15. Octanoyl-[acyl-carrier protein]:malonyl-CoA C-acyltransferase(decarboxylating, oxoacyl- and enoyl-reducing), EC 1.3.1.9, 2.3.1.86
   NADH + H+ + (2E)-Octenoyl-[acp] -> NAD + Octanoyl-ACP  (cytosol)
   Genes: 1599__SBML_DOT*SBML_DOT__peg_._1683

16. Acetyl-CoA:carbon-dioxide ligase (ADP-forming), EC 6.4.1.2
   ATP + Acetyl-CoA + H2CO3 <-> ADP + Phosphate + H+ + Malonyl-CoA  (cytosol)
   Genes: 1599__SBML_DOT*SBML_DOT__peg_._923

17. Hexadecanoyl-[acyl-carrier protein]:malonyl-CoA C-acyltransferase(decarboxylating, oxoacyl- and enoyl-reducing), EC 1.3.1.9, 2.3.1.86
   NADH + H+ + (2E)-Hexadecenoyl-[acp] -> NAD + hexadecanoyl-acp  (cytosol)
   Genes: 1599__SBML_DOT*SBML_DOT__peg_._1683

18. Tetradecanoyl-[acyl-carrier protein]:malonyl-CoA C-acyltransferase(decarboxylating, oxoacyl- and enoyl-reducing), EC 1.3.1.9, 2.3.1.86
   NADH + 2 H+ + (2E)-Tetradecenoyl-[acp] -> NAD + Myristoyl-ACP  (cytosol)
   Genes: 1599__SBML_DOT*SBML_DOT__peg_._1683

19. Hexanoyl-[acyl-carrier protein]:malonyl-CoA C-acyltransferase(decarboxylating, oxoacyl- and enoyl-reducing), EC 1.3.1.9, 2.3.1.86
   NADH + H+ + (2E)-Hexenoyl-[acp] -> NAD + Hexanoyl-ACP  (cytosol)
   Genes: 1599__SBML_DOT*SBML_DOT__peg_._1683